KBase model GCF_000194605.1: Phenylalanine, tyrosine and tryptophan biosynthesis
Organism: Fluviicola taffensis DSM 16823
11 reactions and 7 genes.
The model file names no subsystems; reactions are grouped by the subsystem or pathway that their identifiers have in BiGG, VMH, KEGG or MetaCyc, so a group may be only a fragment of its pathway.

1. Shikimate:NADP+ 3-oxidoreductase, EC 1.1.1.25, 1.1.1.282
   NADP + Shikimate ⇌ NADPH + H+ + 3-Dehydroshikimate  (cytosol)
   Genes: FLUTA_RS00955

2. Phosphoenolpyruvate:D-erythrose-4-phosphate C-(1-carboxyvinyl)transferase (phosphate hydrolysing, 2-carboxy-2-oxoethyl-forming), EC 2.5.1.54, 4.1.2.15
   H2O + Phosphoenolpyruvate + D-Erythrose4-phosphate → Phosphate + DAHP  (cytosol)
   Genes: FLUTA_RS18075 and FLUTA_RS11675

3. 2-Dehydro-3-deoxy-D-arabino-heptonate 7-phosphate phosphate-lyase (cyclyzing), EC 4.2.3.4
   DAHP → Phosphate + 5-Dehydroquinate  (cytosol)
   Genes: FLUTA_RS14670

4. 3-Dehydroquinate hydro-lyase, EC 4.2.1.10
   5-Dehydroquinate → H2O + 3-Dehydroshikimate  (cytosol)
   Genes: FLUTA_RS03255

5. ATP:shikimate 3-phosphotransferase, EC 2.7.1.71
   ATP + Shikimate → ADP + H+ + 3-phosphoshikimate  (cytosol)

6. Phosphoenolpyruvate:3-phosphoshikimate 5-O-(1-carboxyvinyl)-transferase, EC 2.5.1.19
   Phosphoenolpyruvate + 3-phosphoshikimate ⇌ Phosphate + 5-O--1-Carboxyvinyl-3-phosphoshikimate  (cytosol)
   Genes: FLUTA_RS11680

7. 5-O-(1-Carboxyvinyl)-3-phosphoshikimate phosphate-lyase (chorismate-forming), EC 4.2.3.5
   5-O--1-Carboxyvinyl-3-phosphoshikimate → Phosphate + Chorismate  (cytosol)
   Genes: FLUTA_RS20275

8. Chorismate pyruvate-lyase (amino-accepting), EC 4.1.3.27
   L-Glutamine + Chorismate → Pyruvate + L-Glutamate + H+ + Anthranilate  (cytosol)

9. Chorismate pyruvatemutase, EC 5.4.99.5
   Chorismate → Prephenate  (cytosol)

10. prephenate hydro-lyase (decarboxylating; phenylpyruvate-forming), EC 4.2.1.51, 4.2.1.91
   H+ + Prephenate → H2O + CO2 + Phenylpyruvate  (cytosol)

11. Prephenate:NAD+ oxidoreductase(decarboxylating), EC 1.3.1.12
   NAD + Prephenate → NADH + CO2 + p-hydroxyphenylpyruvate  (cytosol)